Cardiolipin Biosynthesis CL(i-12:0/i-22:0/i-18:0/a-17:0) (SMP0054512, PW055420)

Organism: Homo sapiens
Category: Disease

Description
Cardiolipin (CL) is an important component of the inner mitochondrial membrane where it constitutes about 20% of the total lipid composition. It is essential for the optimal function of numerous enzymes that are involved in mitochondrial energy metabolism. (Wikipedia) Cardiolipin biosynthesis occurs mainly in the mitochondria, but there also exists an alternative synthesis route for CDP-diacylglycerol that takes place in the endoplasmic reticulum. This second route may supplement this pathway. All membrane-localized enzymes are coloured dark green in the image. First, dihydroxyacetone phosphate (or glycerone phosphate) from glycolysis is used by the cytosolic enzyme glycerol-3-phosphate dehydrogenase [NAD(+)] to synthesize sn-glycerol 3-phosphate. Second, the mitochondrial outer membrane enzyme glycerol-3-phosphate acyltransferase esterifies an acyl-group to the sn-1 position of sn-glycerol 3-phosphate to form 1-acyl-sn-glycerol 3-phosphate (lysophosphatidic acid or LPA). Third, the enzyme 1-acyl-sn-glycerol-3-phosphate acyltransferase converts LPA into phosphatidic acid (PA or 1,2-diacyl-sn-glycerol 3-phosphate) by esterifying an acyl-group to the sn-2 position of the glycerol backbone. PA is then transferred to the inner mitochondrial membrane to continue cardiolipin synthesis. Fourth, magnesium-dependent phosphatidate cytidylyltransferase catalyzes the conversion of PA into CDP-diacylglycerol. Fifth, CDP-diacylglycerol--glycerol-3-phosphate 3-phosphatidyltransferase synthesizes phosphatidylglycerophosphate (PGP). Sixth, phosphatidylglycerophosphatase and protein-tyrosine phosphatase dephosphorylates PGP to form phosphatidylglycerol (PG). Last, cardiolipin synthase catalyzes the synthesis of cardiolipin by transferring a phosphatidyl group from a second CDP-diacylglycerol to PG. It requires a divalent metal cation cofactor. Newly synthesized cardiolipins undergo remodeling, a process carried out by the enzyme tafazzin. A mutated tafazzin gene disrupts this post-synthetic remodeling and causes Barth syndrome (BTHS), an X-linked human disease (PMID: 16973164). BTHS patients seem to lack acyl specificity and consequently, many potential cardiolipin species can exist (PMID: 16226238).

Steps
1. NADH + Dihydroxyacetone phosphate + Hydrogen Ion => NAD + Glycerol 3-phosphate; enzyme: Glycerol-3-phosphate dehydrogenase [NAD(+)], cytoplasmic (GPD1)
2. Isododecanoyl-CoA + Glycerol 3-phosphate => Coenzyme A + LPA(i-12:0/0:0); enzyme: Glycerol-3-phosphate acyltransferase 1, mitochondrial (GPAM)
3. LPA(i-12:0/0:0) + Isodocosanoyl-CoA => Coenzyme A + PA(i-12:0/i-22:0); enzyme: 1-acyl-sn-glycerol-3-phosphate acyltransferase epsilon (AGPAT5)
4. PA(i-12:0/i-22:0) + Cytidine triphosphate => CDP-DG(i-12:0/i-22:0) + Pyrophosphate; enzyme: Phosphatidate cytidylyltransferase 2 (CDS2); EC 2.7.7.41
5. CDP-DG(i-12:0/i-22:0) + Glycerol 3-phosphate => Cytidine monophosphate + PGP(i-12:0/i-22:0); enzyme: CDP-diacylglycerol--glycerol-3-phosphate 3-phosphatidyltransferase, mitochondrial (PGS1); EC 2.7.8.5
6. Water + PGP(i-12:0/i-22:0) => PG(i-12:0/i-22:0) + Phosphate; enzyme: Phosphatidylglycerophosphatase and protein-tyrosine phosphatase 1 (PTPMT1)
7. PG(i-12:0/i-22:0) + CDP-DG(i-18:0/a-17:0) => CL(i-12:0/i-22:0/i-18:0/a-17:0) + Cytidine monophosphate; enzyme: Cardiolipin synthase (CRLS1)

Linked pathways
Glycolysis via Dihydroxyacetone phosphate

Proteins
Phosphatidate cytidylyltransferase 2 (CDS2, O95674); Cardiolipin synthase (CRLS1, Q9UJA2); CDP-diacylglycerol--glycerol-3-phosphate 3-phosphatidyltransferase, mitochondrial (PGS1, Q32NB8); Glycerol-3-phosphate acyltransferase 1, mitochondrial (GPAM, Q9HCL2); Glycerol-3-phosphate dehydrogenase [NAD(+)], cytoplasmic (GPD1, P21695); Phosphatidylglycerophosphatase and protein-tyrosine phosphatase 1 (PTPMT1, Q8WUK0); 1-acyl-sn-glycerol-3-phosphate acyltransferase epsilon (AGPAT5, Q9NUQ2)

Metabolites
CDP-DG(i-12:0/i-22:0); CDP-DG(i-18:0/a-17:0); CL(i-12:0/i-22:0/i-18:0/a-17:0); Coenzyme A; Cytidine monophosphate; Cytidine triphosphate; Dihydroxyacetone phosphate; Glycerol 3-phosphate; Hydrogen Ion; Isodocosanoyl-CoA; Isododecanoyl-CoA; LPA(i-12:0/0:0); NAD; NADH; PA(i-12:0/i-22:0); PG(i-12:0/i-22:0); PGP(i-12:0/i-22:0); Phosphate; Pyrophosphate; Water

References
PMID 16678169, PMID 21173190, PMID 22409430, PMID 18238778, PMID 16460752, PMID 24549054, PMID 7772607, PMID 14702039, PMID 17974005